Citrate cycle (TCA cycle) in an organism or community that the file does not name
Subsystem of model_aferrooxidans_v4_clone (jcapels/boimmg), a genome-scale metabolic model of an organism or community that the file does not name. It holds 4 reactions and 9 genes.

1. Pyruvate + Thiamin diphosphate => 2-(alpha-Hydroxyethyl)thiamine diphosphate + CO2 (R00014__cytop), EC 4.1.1.1, 2.2.1.6, 1.2.4.1
   2-(alpha-Hydroxyethyl)thiamine diphosphate + CO2 -> Thiamin diphosphate + Pyruvate  (inside)
   Genes: AFER_RS04255 or AFER_RS08020 or AFER_RS08015 or AFER_RS08300 or AFER_RS04250 or AFER_RS03670

2. ITP + Oxaloacetate <=> IDP + Phosphoenolpyruvate + CO2 (R00726__cytop), EC 4.1.1.32
   ITP + Oxaloacetate <-> Phosphoenolpyruvate + CO2 + IDP  (inside)
   Genes: pckG

3. GTP + Oxaloacetate => GDP + Phosphoenolpyruvate + CO2 (R00431__cytop), EC 4.1.1.32
   GTP + Oxaloacetate -> Phosphoenolpyruvate + GDP + CO2  (inside)
   Genes: pckG

4. ATP + Succinate + CoA <=> ADP + Orthophosphate + Succinyl-CoA (R00405__cytop), EC 6.2.1.5
   Succinate + ATP + CoA <-> ADP + Orthophosphate + Succinyl-CoA  (inside)
   Genes: sucD or sucC

Genes: AFER_RS04255, AFER_RS08020, AFER_RS08015, AFER_RS08300, AFER_RS04250, AFER_RS03670, pckG, sucD, sucC